Biosynthesis of secondary metabolites - Trichoplusia ni (cabbage looper) (part 1 of 2)
KEGG pathway tnl01110
Organism: Trichoplusia ni (cabbage looper) (Eukaryotes > Animals > Insects > Lepidoptera)
The steps and any description are KEGG's general ones. This genome's genes are matched to them by orthology.
Class: Pathway map

## Heme biosynthesis, animals and fungi, glycine => heme (module M00868, complete in this genome)
Step 1: Glycine <=> 5-Aminolevulinate. Succinyl-CoA + Glycine <=> 5-Aminolevulinate + CoA + CO2 (R00830, EC 2.3.1.37). Catalysed by 5-aminolevulinate synthase: Alas (113500512).
Step 2: 5-Aminolevulinate <=> Porphobilinogen. 2 5-Aminolevulinate <=> Porphobilinogen + 2 H2O (R00036, EC 4.2.1.24). Catalysed by porphobilinogen synthase: 113494620.
Step 3: Porphobilinogen <=> Hydroxymethylbilane. 4 Porphobilinogen + H2O <=> Hydroxymethylbilane + 4 Ammonia (R00084, EC 2.5.1.61). Catalysed by hydroxymethylbilane synthase: l(3)02640 (113505143).
Step 4: Hydroxymethylbilane <=> Uroporphyrinogen III. Hydroxymethylbilane <=> Uroporphyrinogen III + H2O (R03165, EC 4.2.1.75). Catalysed by uroporphyrinogen-III synthase: Uros1 (113505329).
Step 5: Uroporphyrinogen III <=> Coproporphyrinogen III. Uroporphyrinogen III <=> Coproporphyrinogen III + 4 CO2 (R03197, EC 4.1.1.37). Catalysed by uroporphyrinogen decarboxylase: Urod (113508348).
Step 6: Coproporphyrinogen III <=> Protoporphyrinogen IX. Coproporphyrinogen III + Oxygen <=> Protoporphyrinogen IX + 2 CO2 + 2 H2O (R03220, EC 1.3.3.3). Catalysed by coproporphyrinogen III oxidase: 113499803, 113500284.
Step 7: Protoporphyrinogen IX <=> Protoporphyrin. Protoporphyrinogen IX + 3 Oxygen <=> Protoporphyrin + 3 Hydrogen peroxide (R03222, EC 1.3.3.4). Catalysed by protoporphyrinogen/coproporphyrinogen III oxidase: Ppox (113501306), 113506433.
Step 8: Protoporphyrin <=> Heme. Protoporphyrin + Fe2+ <=> Heme + 2 H+ (R00310, EC 4.98.1.1). Catalysed by protoporphyrin/coproporphyrin ferrochelatase: FeCH (113508950).

## C5 isoprenoid biosynthesis, mevalonate pathway (module M00095, complete in this genome)
Step 1: Acetyl-CoA <=> Acetoacetyl-CoA. 2 Acetyl-CoA <=> CoA + Acetoacetyl-CoA (R00238, EC 2.3.1.16, 2.3.1.9). Catalysed by acetyl-CoA C-acetyltransferase: Acat1 (113498020); acetyl-CoA acyltransferase 2: 113502219, yip2 (113502224), 113502233, 113502255; acetyl-CoA acyltransferase: Mtpbeta (113494349), 113506203.
Step 2: Acetoacetyl-CoA + Acetyl-CoA <=> (S)-3-Hydroxy-3-methylglutaryl-CoA. (S)-3-Hydroxy-3-methylglutaryl-CoA + CoA <=> Acetyl-CoA + H2O + Acetoacetyl-CoA (R01978, EC 2.3.3.10). Catalysed by hydroxymethylglutaryl-CoA synthase: Hmg-s (113505077).
Step 3: (S)-3-Hydroxy-3-methylglutaryl-CoA <=> (R)-Mevalonate. Reaction R02082. No gene is listed for this step.
Step 4: (R)-Mevalonate <=> (R)-5-Phosphomevalonate. ATP + (R)-Mevalonate <=> ADP + (R)-5-Phosphomevalonate (R02245, EC 2.7.1.36). Catalysed by mevalonate kinase: 113503035, Mk (113503085).
Step 5: (R)-5-Phosphomevalonate <=> (R)-5-Diphosphomevalonate. ATP + (R)-5-Phosphomevalonate <=> ADP + (R)-5-Diphosphomevalonate (R03245, EC 2.7.4.2). Catalysed by phosphomevalonate kinase: Mpk (113503493), 113506558.
Step 6: (R)-5-Diphosphomevalonate <=> Isopentenyl diphosphate. ATP + (R)-5-Diphosphomevalonate <=> ADP + Orthophosphate + Isopentenyl diphosphate + CO2 (R01121, EC 4.1.1.33). Catalysed by diphosphomevalonate decarboxylase: Mvd (113499532).
Step 7: Isopentenyl diphosphate <=> Dimethylallyl diphosphate (R01123, EC 5.3.3.2). Catalysed by isopentenyl-diphosphate Delta-isomerase: 113504750, 113505015, 113505016, 113506689, 113506690, 113506746, 113506750.

## C10-C20 isoprenoid biosynthesis, non-plant eukaryotes (module M00367, complete in this genome)
Step 1: Dimethylallyl diphosphate + Isopentenyl diphosphate <=> Geranyl diphosphate. Dimethylallyl diphosphate + Isopentenyl diphosphate <=> Diphosphate + Geranyl diphosphate (R01658, EC 2.5.1.1). Catalysed by farnesyl diphosphate synthase: 113501402, 113501412, 113501422, 113504320, Fps (113504341), 113504348, 113504364; geranylgeranyl diphosphate synthase, type III: qm (113500426).
Step 2: Geranyl diphosphate + Isopentenyl diphosphate <=> trans,trans-Farnesyl diphosphate. Geranyl diphosphate + Isopentenyl diphosphate <=> Diphosphate + trans,trans-Farnesyl diphosphate (R02003, EC 2.5.1.10). Catalysed by farnesyl diphosphate synthase: 113501402, 113501412, 113501422, 113504320, Fps, 113504348, 113504364; geranylgeranyl diphosphate synthase, type III: qm.
Step 3: trans,trans-Farnesyl diphosphate + Isopentenyl diphosphate <=> Geranylgeranyl diphosphate. trans,trans-Farnesyl diphosphate + Isopentenyl diphosphate <=> Diphosphate + Geranylgeranyl diphosphate (R02061, EC 2.5.1.29). Catalysed by geranylgeranyl diphosphate synthase, type III: qm.

## Photorespiration (module M00532, partly present)
Step 1: D-Ribulose 1,5-bisphosphate <=> 2-Phosphoglycolate + 3-Phospho-D-glycerate. Reaction R03140. No gene is listed for this step.
Step 2: 2-Phosphoglycolate <=> Glycolate. 2-Phosphoglycolate + H2O <=> Glycolate + Orthophosphate (R01334, EC 3.1.3.18). Catalysed by phosphoglycolate phosphatase: 113501275.
Step 3: Glycolate + Oxygen <=> Glyoxylate + Hydrogen peroxide (R00475, EC 1.1.3.15). Catalysed by (S)-2-hydroxy-acid oxidase: Hao (113492723).
Step 4: Hydrogen peroxide <=> Oxygen. 2 Hydrogen peroxide <=> Oxygen + 2 H2O (R00009, EC 1.11.1.6). Catalysed by catalase: Cat (113495760), 113502614, 113505263, 113505265, 113505267, 113505349.
Step 5: From the product of step 3: Glyoxylate + L-Glutamate <=> 2-Oxoglutarate + Glycine. Glycine + 2-Oxoglutarate <=> Glyoxylate + L-Glutamate (R00372, EC 2.6.1.44). Catalysed by alanine-glyoxylate transaminase / (R)-3-amino-2-methylpropionate-pyruvate transaminase: 113498037; alanine-glyoxylate transaminase / serine-glyoxylate transaminase / serine-pyruvate transaminase: 113498878, 113498974, 113506345, 113506346.
* Alternative to step 5: Glyoxylate => Glycine. L-Alanine + Glyoxylate <=> Pyruvate + Glycine (R00369, EC 2.6.1.44). Catalysed by alanine-glyoxylate transaminase / (R)-3-amino-2-methylpropionate-pyruvate transaminase: 113498037; alanine-glyoxylate transaminase / serine-glyoxylate transaminase / serine-pyruvate transaminase: 113498878, 113498974, 113506345, 113506346.
Step 6: Glycine <=> L-Serine. 5,10-Methylenetetrahydrofolate + Glycine + H2O <=> Tetrahydrofolate + L-Serine (R00945, EC 2.1.2.1). Catalysed by glycine hydroxymethyltransferase: Shmt (113491873).
Step 7: L-Serine + Glyoxylate <=> Hydroxypyruvate + Glycine (R00588, EC 2.6.1.45). Catalysed by alanine-glyoxylate transaminase / serine-glyoxylate transaminase / serine-pyruvate transaminase: 113498878, 113498974, 113506345, 113506346.
Step 8: Hydroxypyruvate <=> D-Glycerate. D-Glycerate + NAD+ <=> Hydroxypyruvate + NADH + H+ (R01388, EC 1.1.1.81). Catalysed by glyoxylate/hydroxypyruvate reductase: 113497192, 113497316, 113507140. Alternatively: D-Glycerate + NADP+ <=> Hydroxypyruvate + NADPH + H+ (R01392, EC 1.1.1.79, 1.1.1.81). Catalysed by glyoxylate/hydroxypyruvate reductase: 113497192, 113497316, 113507140.
Step 9: D-Glycerate <=> 3-Phospho-D-glycerate. Reaction R01514. No gene is listed for this step.
Step 10: From the product of step 7: Glycine <=> Ammonia. Glycine + Tetrahydrofolate + NAD+ <=> 5,10-Methylenetetrahydrofolate + Ammonia + CO2 + NADH + H+ (R01221, EC 1.4.1.27). Catalysed by glycine cleavage system P protein (glycine dehydrogenase): 113502413, 113506885; dihydrolipoyl dehydrogenase: DLDH (113502406); glycine cleavage system T protein (aminomethyltransferase): 113499517; glycine cleavage system H protein: 113497827, 113504298.

## Ornithine-ammonia cycle (module M00978, partly present)
Step 1: Ammonia <=> L-Glutamine. ATP + L-Glutamate + Ammonia <=> ADP + Orthophosphate + L-Glutamine (R00253, EC 6.3.1.2). Catalysed by glutamine synthetase: 113494917, 113496121, 113508771, 113508772.
Step 2: L-Glutamine <=> Carbamoyl phosphate. 2 ATP + L-Glutamine + HCO3- + H2O <=> 2 ADP + Orthophosphate + L-Glutamate + Carbamoyl phosphate (R00575, EC 6.3.5.5). Catalysed by carbamoyl-phosphate synthase / aspartate carbamoyltransferase / dihydroorotase: rudimentary (113504558).
Step 3: Carbamoyl phosphate <=> L-Citrulline. Carbamoyl phosphate + L-Ornithine <=> Orthophosphate + L-Citrulline (R01398, EC 2.1.3.3). Catalysed by ornithine carbamoyltransferase: 113495454.
Step 4: L-Citrulline <=> N-(L-Arginino)succinate. ATP + L-Citrulline + L-Aspartate <=> AMP + Diphosphate + N-(L-Arginino)succinate (R01954, EC 6.3.4.5). Catalysed by argininosuccinate synthase: Ass (113492508).
Step 5: N-(L-Arginino)succinate <=> L-Arginine. N-(L-Arginino)succinate <=> Fumarate + L-Arginine (R01086, EC 4.3.2.1). Catalysed by argininosuccinate lyase: Argl (113504603).
Step 6: L-Arginine <=> CO2 + Ammonia. Reaction R13308. No gene is listed for this step.

## Glyoxylate cycle (module M00012, partly present)
Step 1: Acetyl-CoA + Oxaloacetate <=> Citrate. Citrate + CoA <=> Acetyl-CoA + H2O + Oxaloacetate (R00351, EC 2.3.3.1). Catalysed by citrate synthase: kdn (113496076).
Step 2: Citrate <=> cis-Aconitate. Citrate <=> cis-Aconitate + H2O (R01325, EC 4.2.1.3). Catalysed by aconitate hydratase: 113491646, mAcon1 (113494725).
Step 3: cis-Aconitate <=> Isocitrate. Isocitrate <=> cis-Aconitate + H2O (R01900, EC 4.2.1.3). Catalysed by aconitate hydratase: 113491646, mAcon1.
Step 4: Isocitrate <=> Glyoxylate. Reaction R00479. No gene is listed for this step.
Step 5: Acetyl-CoA + Glyoxylate => (S)-Malate. Reaction R00472 or R00473 then R10612. No gene is listed for this step.
Step 6: (S)-Malate <=> Oxaloacetate. (S)-Malate + NAD+ <=> Oxaloacetate + NADH + H+ (R00342, EC 1.1.1.37). Catalysed by malate dehydrogenase: 113496354, Mdh1 (113497832); malate dehydrogenase: Mdh2 (113495992), 113498894, 113507632, 113508456, 113508457.

## Further reactions
* Delta7-Avenasterol <=> 5-Dehydroavenasterol. Delta7-Avenasterol + 2 Ferrocytochrome b5 + Oxygen + 2 H+ <=> 5-Dehydroavenasterol + 2 Ferricytochrome b5 + 2 H2O (R07486, EC 1.14.19.20). Catalysed by Delta7-sterol 5-desaturase: 113500445.
* Isofucosterol <=> beta-Sitosterol. Isofucosterol + NADPH + H+ <=> beta-Sitosterol + NADP+ (R07488, EC 1.3.1.-). Catalysed by Delta24-sterol reductase: 113498100, 113501990.
* Episterol <=> 5-Dehydroepisterol. Episterol + 2 Ferrocytochrome b5 + Oxygen + 2 H+ <=> 5-Dehydroepisterol + 2 Ferricytochrome b5 + 2 H2O (R07491, EC 1.14.19.20). Catalysed by Delta7-sterol 5-desaturase: 113500445.
* 24-Methylenecholesterol <=> Campesterol. 24-Methylenecholesterol + NADPH + H+ <=> Campesterol + NADP+ (R07493, EC 1.3.1.-). Catalysed by Delta24-sterol reductase: 113498100, 113501990.
* 4,4-Dimethyl-5alpha-cholesta-8,14,24-trien-3beta-ol <=> 14-Demethyllanosterol. 14-Demethyllanosterol + NADP+ <=> 4,4-Dimethyl-5alpha-cholesta-8,14,24-trien-3beta-ol + NADPH + H+ (R05639, EC 1.3.1.70). Catalysed by Delta14-sterol reductase (lamin-B receptor): LBR (113505366).
* OPC8-CoA <=> trans-2-Enoyl-OPC8-CoA. OPC8-CoA + FAD <=> trans-2-Enoyl-OPC8-CoA + FADH2 (R07888, EC 1.3.3.6). Catalysed by acyl-CoA oxidase: ACOX1 (113496444), 113496635, 113496636, 113496641, 113496642, 113496643, 113508797, Acox3 (113508821).
* OPC6-CoA <=> trans-2-Enoyl-OPC6-CoA. OPC6-CoA + FAD <=> trans-2-Enoyl-OPC6-CoA + FADH2 (R07892, EC 1.3.3.6). Catalysed by acyl-CoA oxidase: ACOX1, 113496635, 113496636, 113496641, 113496642, 113496643, 113508797, Acox3.
* OPC4-CoA <=> trans-2-Enoyl-OPC4-CoA. OPC4-CoA + FAD <=> trans-2-Enoyl-OPC4-CoA + FADH2 (R07896, EC 1.3.3.6). Catalysed by acyl-CoA oxidase: ACOX1, 113496635, 113496636, 113496641, 113496642, 113496643, 113508797, Acox3.
* 4-Coumarate <=> p-Coumaroyl-CoA. ATP + 4-Coumarate + CoA <=> AMP + Diphosphate + p-Coumaroyl-CoA (R01616, EC 6.2.1.12). Catalysed by 4-coumarate--CoA ligase: 113493414, 113493425, 113494006, 113494011, 113494017, 113494025, 113494034, 113494041, 113495702, 113495710, 113495711, 113495820, 113495822, 113495823, 113495824, 113496203, 113496416, 113496931, 113500417, 113502951, 113504203, 113504704, 113504705, 113508033.
* 3-Methyl-2-oxobutanoic acid <=> L-Valine. L-Valine + 2-Oxoglutarate <=> 3-Methyl-2-oxobutanoic acid + L-Glutamate (R01214, EC 2.6.1.42). Catalysed by branched-chain amino acid aminotransferase: Bcat (113508289).
* (S)-3-Methyl-2-oxopentanoic acid <=> L-Isoleucine. L-Isoleucine + 2-Oxoglutarate <=> (S)-3-Methyl-2-oxopentanoic acid + L-Glutamate (R02199, EC 2.6.1.42). Catalysed by branched-chain amino acid aminotransferase: Bcat.
* L-Glutamate <=> L-Glutamyl-tRNA(Glu). tRNA(Glu) + L-Glutamate + ATP <=> L-Glutamyl-tRNA(Glu) + Diphosphate + AMP (R05578, EC 6.1.1.17). Catalysed by glutamyl-tRNA synthetase: GluRS-m (113492965); bifunctional glutamyl/prolyl-tRNA synthetase: GluProRS (113498448).
* Riboflavin <=> FMN. ATP + Riboflavin <=> ADP + FMN (R00549, EC 2.7.1.26). Catalysed by riboflavin kinase: Rfk (113499353).
* FMN <=> FAD. ATP + FMN <=> Diphosphate + FAD (R00161, EC 2.7.7.2). Catalysed by FAD synthetase: 113495247.
* 4-Hydroxybenzoate + all-trans-Polyprenyl diphosphate <=> 4-Hydroxy-3-polyprenylbenzoate. all-trans-Polyprenyl diphosphate + 4-Hydroxybenzoate <=> 4-Hydroxy-3-polyprenylbenzoate + Diphosphate (R05000, EC 2.5.1.39). Catalysed by 4-hydroxybenzoate polyprenyltransferase: Coq2 (113508884).
* 2-Methoxy-6-all-trans-polyprenyl-1,4-benzoquinol <=> 5-Methoxy-2-methyl-3-(all-trans-polyprenyl)benzene-1,4-diol. S-Adenosyl-L-methionine + 2-Methoxy-6-all-trans-polyprenyl-1,4-benzoquinol <=> S-Adenosyl-L-homocysteine + 5-Methoxy-2-methyl-3-(all-trans-polyprenyl)benzene-1,4-diol (R09737, EC 2.1.1.201). Catalysed by 2-methoxy-6-polyprenyl-1,4-benzoquinol methylase: Coq5 (113495588), 113506121, 113507356.
* 5-Methoxy-2-methyl-3-(all-trans-polyprenyl)benzene-1,4-diol <=> 3-Demethylubiquinol. 5-Methoxy-2-methyl-3-(all-trans-polyprenyl)benzene-1,4-diol + Reduced acceptor + Oxygen <=> 3-Demethylubiquinol + Acceptor + H2O (R12067, EC 1.14.99.60). Catalysed by 3-demethoxyubiquinol 3-hydroxylase: Coq7 (113502156).
* D-Fructose 6-phosphate <=> D-Mannose 6-phosphate. D-Mannose 6-phosphate <=> D-Fructose 6-phosphate (R00772, EC 5.3.1.8). Catalysed by mannose-6-phosphate isomerase: Mpi (113505855).
* D-Mannose 6-phosphate <=> D-Mannose 1-phosphate (R01818, EC 5.4.2.8). Catalysed by phosphomannomutase: Pmm2 (113508098).
* D-Mannose 1-phosphate <=> GDP-mannose. GTP + D-Mannose 1-phosphate <=> Diphosphate + GDP-mannose (R00885, EC 2.7.7.13). Catalysed by mannose-1-phosphate guanylyltransferase: Gmppa (113494165).
* L-Methionine <=> S-Adenosyl-L-methionine. Orthophosphate + Diphosphate + S-Adenosyl-L-methionine <=> ATP + L-Methionine + H2O (R00177, EC 2.5.1.6). Catalysed by S-adenosylmethionine synthetase: Sam-S (113500928).
* L-Tryptophan <=> Tryptamine. L-Tryptophan <=> Tryptamine + CO2 (R00685, EC 4.1.1.105, 4.1.1.28). Catalysed by aromatic-L-amino-acid/L-tryptophan decarboxylase: 113493491, 113493502.
* Amylose <=> Starch (R02110, EC 2.4.1.18). Catalysed by 1,4-alpha-glucan branching enzyme: AGBE (113508887).
* L-Aspartate <=> beta-Alanine. L-Aspartate <=> beta-Alanine + CO2 (R00489, EC 4.1.1.11, 4.1.1.15). Catalysed by glutamate decarboxylase: Gad1 (113504126), 113504170; sulfinoalanine decarboxylase / aspartate 1-decarboxylase: black (113497156), 113499306.
* Phenylpyruvate <=> L-Phenylalanine. L-Phenylalanine + 2-Oxoglutarate <=> Phenylpyruvate + L-Glutamate (R00694, EC 2.6.1.1, 2.6.1.5). Catalysed by tyrosine aminotransferase: Tat (113493335), 113493336; aspartate aminotransferase, cytoplasmic: Got1 (113492937); aspartate aminotransferase, mitochondrial: Got2 (113493187).
* O-Acetyl-L-serine + Hydrogen sulfide <=> L-Cysteine. O-Acetyl-L-serine + Hydrogen sulfide <=> L-Cysteine + Acetate (R00897, EC 2.5.1.47). Catalysed by cysteine synthase: 113497034.
* 24-Methylenecholesterol <=> 24-epi-Campesterol. 24-Methylenecholesterol + NADPH + H+ <=> 24-epi-Campesterol + NADP+ (R11096, EC 1.3.1.-). Catalysed by Delta24-sterol reductase: 113498100, 113501990.
* trans,trans-Farnesyl diphosphate <=> ditrans,polycis-Polyprenyl diphosphate. trans,trans-Farnesyl diphosphate + n Isopentenyl diphosphate <=> ditrans,polycis-Polyprenyl diphosphate + n Diphosphate (R05556, EC 2.5.1.87). Catalysed by ditrans,polycis-polyprenyl diphosphate synthase: Dhdds (113507305); dehydrodolichyl diphosphate syntase complex subunit NUS1: Tango14 (113505379).
* trans,trans-Farnesyl diphosphate <=> all-trans-Decaprenyl diphosphate. trans,trans-Farnesyl diphosphate + 7 Isopentenyl diphosphate <=> all-trans-Decaprenyl diphosphate + 7 Diphosphate (R09249, EC 2.5.1.91). Catalysed by decaprenyl-diphosphate synthase subunit 1: qless (113500428); decaprenyl-diphosphate synthase subunit 2: Pdss2 (113502480), 113504267, 113504719, 113504721.
* trans,trans-Farnesyl diphosphate <=> S-Farnesyl protein. trans,trans-Farnesyl diphosphate + Protein-cysteine <=> S-Farnesyl protein + Diphosphate (R09844, EC 2.5.1.58). Catalysed by protein farnesyltransferase subunit beta: Fntb (113504766); protein farnesyltransferase/geranylgeranyltransferase type-1 subunit alpha: Fnta (113498340).
* S-Farnesyl protein <=> Protein C-terminal S-farnesyl-L-cysteine. S-Farnesyl protein + H2O <=> Protein C-terminal S-farnesyl-L-cysteine + Peptide (R09845, EC 3.4.24.84). Catalysed by STE24 endopeptidase: 113497901; intramembrane prenyl-peptidase: 113504748, Sras (113504815), 113506742.
* Protein C-terminal S-farnesyl-L-cysteine <=> Protein C-terminal S-farnesyl-L-cysteine methyl ester. S-Adenosyl-L-methionine + Protein C-terminal S-farnesyl-L-cysteine <=> S-Adenosyl-L-homocysteine + Protein C-terminal S-farnesyl-L-cysteine methyl ester (R04496, EC 2.1.1.100). Catalysed by protein-S-isoprenylcysteine O-methyltransferase: ste14 (113501825).
* Zymosterol <=> 5alpha-Cholest-8-en-3beta-ol. Zymosterol + NADPH + H+ <=> 5alpha-Cholest-8-en-3beta-ol + NADP+ (R07498, EC 1.3.1.72). Catalysed by Delta24-sterol reductase: 113498100, 113501990.
* Acyl-carrier protein + Malonyl-CoA <=> Malonyl-[acyl-carrier protein]. Malonyl-CoA + Acyl-carrier protein <=> CoA + Malonyl-[acyl-carrier protein] (R01626, EC 2.3.1.39). Catalysed by [acyl-carrier-protein] S-malonyltransferase: beg (113500975).
* Acetyl-CoA + Oxaloacetate <=> Citrate. ATP + Citrate + CoA <=> ADP + Orthophosphate + Acetyl-CoA + Oxaloacetate (R00352, EC 2.3.3.8). Catalysed by ATP citrate (pro-S)-lyase: ATPCL (113505697).
* Acetyl-CoA <=> Malonyl-CoA. ATP + Acetyl-CoA + HCO3- <=> ADP + Orthophosphate + Malonyl-CoA (R00742, EC 6.4.1.2). Catalysed by acetyl-CoA carboxylase / biotin carboxylase 1: ACC (113498903).
* Acetaldehyde <=> Acetate. Acetaldehyde + NAD+ + H2O <=> Acetate + NADH + H+ (R00710, EC 1.2.1.3). Catalysed by aldehyde dehydrogenase (NAD+): 113497199, 113497201, 113500921, 113500922, 113500923, Aldh-III (113503383), Aldh (113503573); aldehyde dehydrogenase family 7 member A1: Aldh7A1 (113491734).
* Acetate <=> Acetyl-CoA. ATP + Acetate + CoA <=> AMP + Diphosphate + Acetyl-CoA (R00235, EC 6.2.1.1). Catalysed by acetyl-CoA synthetase: AcCoAS (113494016).
* Propanoyl-CoA + Acetyl-CoA <=> 2-Methylacetoacetyl-CoA. Propanoyl-CoA + Acetyl-CoA <=> CoA + 2-Methylacetoacetyl-CoA (R00927, EC 2.3.1.16). Catalysed by acetyl-CoA acyltransferase 2: 113502219, yip2, 113502233, 113502255; acetyl-CoA acyltransferase: Mtpbeta, 113506203.
* trans-Cinnamate <=> Cinnamoyl-CoA. ATP + trans-Cinnamate + CoA <=> AMP + Diphosphate + Cinnamoyl-CoA (R02255, EC 6.2.1.12). Catalysed by 4-coumarate--CoA ligase: 113493414, 113493425, 113494006, 113494011, 113494017, 113494025, 113494034, 113494041, 113495702, 113495710, 113495711, 113495820, 113495822, 113495823, 113495824, 113496203, 113496416, 113496931, 113500417, 113502951, 113504203, 113504704, 113504705, 113508033.
* Very-long-chain acyl-CoA + Malonyl-CoA <=> Very-long-chain 3-oxoacyl-CoA. Very-long-chain acyl-CoA + Malonyl-CoA <=> Very-long-chain 3-oxoacyl-CoA + CO2 + CoA (R10825, EC 2.3.1.199). Catalysed by elongation of very long chain fatty acids protein 6: Baldspot (113502603); elongation of very long chain fatty acids protein 4: 113495429, 113498727, 113506913; elongation of very long chain fatty acids protein 7: 113495025, 113495276, sit (113495283), 113495284, 113495285, 113495287, 113495288, 113495289, 113495290, 113495291, 113496901, 113502299, Elovl7 (113502411), 113502686, 113505359, 113506546.
* Malonyl-CoA <=> Dodecanoyl-[acyl-carrier protein]. Malonyl-CoA + Acetyl-CoA <=> Dodecanoyl-[acyl-carrier protein] (R11671). Catalysed by [acyl-carrier-protein] S-malonyltransferase: beg.
* 4-Hydroxybenzoate + all-trans-Nonaprenyl diphosphate <=> 3-Nonaprenyl-4-hydroxybenzoate. all-trans-Nonaprenyl diphosphate + 4-Hydroxybenzoate <=> Diphosphate + 3-Nonaprenyl-4-hydroxybenzoate (R07273, EC 2.5.1.39). Catalysed by 4-hydroxybenzoate polyprenyltransferase: Coq2.
* L-Aspartate <=> Oxaloacetate. L-Aspartate + 2-Oxoglutarate <=> Oxaloacetate + L-Glutamate (R00355, EC 2.6.1.1). Catalysed by aspartate aminotransferase, cytoplasmic: Got1; aspartate aminotransferase, mitochondrial: Got2.
* Pyruvate <=> Phosphoenolpyruvate. ATP + Pyruvate <=> ADP + Phosphoenolpyruvate (R00200, EC 2.7.1.40). Catalysed by pyruvate kinase: 113500423, 113500724, 113500833, 113500837, 113500853, 113500857, 113508056.
* Pyruvate <=> Acetyl-CoA. Pyruvate + CoA + NAD+ <=> Acetyl-CoA + CO2 + NADH + H+ (R00209, EC 1.2.1.104). Catalysed by pyruvate dehydrogenase E1 component subunit alpha: 113499842, 113499844; pyruvate dehydrogenase E1 component subunit beta: Pdhb (113496524); dihydrolipoyl dehydrogenase: DLDH; pyruvate dehydrogenase E2 component (dihydrolipoyllysine-residue acetyltransferase): muc (113507738).
* Oxaloacetate <=> Phosphoenolpyruvate. GTP + Oxaloacetate <=> GDP + Phosphoenolpyruvate + CO2 (R00431, EC 4.1.1.32). Catalysed by phosphoenolpyruvate carboxykinase (GTP): 113494263.
* Oxaloacetate <=> Phosphoenolpyruvate. ITP + Oxaloacetate <=> IDP + Phosphoenolpyruvate + CO2 (R00726, EC 4.1.1.32). Catalysed by phosphoenolpyruvate carboxykinase (GTP): 113494263.
* Caffeate <=> Caffeoyl-CoA. ATP + Caffeate + CoA <=> AMP + Diphosphate + Caffeoyl-CoA (R01943, EC 6.2.1.12). Catalysed by 4-coumarate--CoA ligase: 113493414, 113493425, 113494006, 113494011, 113494017, 113494025, 113494034, 113494041, 113495702, 113495710, 113495711, 113495820, 113495822, 113495823, 113495824, 113496203, 113496416, 113496931, 113500417, 113502951, 113504203, 113504704, 113504705, 113508033.
* Ferulate <=> Feruloyl-CoA. ATP + Ferulate + CoA <=> AMP + Diphosphate + Feruloyl-CoA (R02194, EC 6.2.1.12). Catalysed by 4-coumarate--CoA ligase: 113493414, 113493425, 113494006, 113494011, 113494017, 113494025, 113494034, 113494041, 113495702, 113495710, 113495711, 113495820, 113495822, 113495823, 113495824, 113496203, 113496416, 113496931, 113500417, 113502951, 113504203, 113504704, 113504705, 113508033.
* Sinapyl alcohol <=> Syringyl lignin (R03919, EC 1.11.1.7). Catalysed by peroxiredoxin 6: Prx6a (113495619).
* Sinapate <=> Sinapoyl-CoA. ATP + Sinapate + CoA <=> AMP + Diphosphate + Sinapoyl-CoA (R02221, EC 6.2.1.12). Catalysed by 4-coumarate--CoA ligase: 113493414, 113493425, 113494006, 113494011, 113494017, 113494025, 113494034, 113494041, 113495702, 113495710, 113495711, 113495820, 113495822, 113495823, 113495824, 113496203, 113496416, 113496931, 113500417, 113502951, 113504203, 113504704, 113504705, 113508033.
* 5-Hydroxyferulic acid <=> 5-Hydroxyferuloyl-CoA. 5-Hydroxyferulic acid + CoA + ATP <=> 5-Hydroxyferuloyl-CoA + AMP + Diphosphate (R06583, EC 6.2.1.12). Catalysed by 4-coumarate--CoA ligase: 113493414, 113493425, 113494006, 113494011, 113494017, 113494025, 113494034, 113494041, 113495702, 113495710, 113495711, 113495820, 113495822, 113495823, 113495824, 113496203, 113496416, 113496931, 113500417, 113502951, 113504203, 113504704, 113504705, 113508033.
* 3,4-Dihydroxy-L-phenylalanine <=> Dopamine. 3,4-Dihydroxy-L-phenylalanine <=> Dopamine + CO2 (R02080, EC 4.1.1.28). Catalysed by aromatic-L-amino-acid/L-tryptophan decarboxylase: 113493491, 113493502.
* L-Tyrosine <=> 3,4-Dihydroxy-L-phenylalanine. L-Tyrosine + Oxygen <=> 3,4-Dihydroxy-L-phenylalanine + H2O (R00731, EC 1.14.18.1). Catalysed by tyrosinase: PPO1 (113495647), PPO2 (113496383).
* L-Tyrosine <=> 3-(4-Hydroxyphenyl)pyruvate. L-Tyrosine + 2-Oxoglutarate <=> 3-(4-Hydroxyphenyl)pyruvate + L-Glutamate (R00734, EC 2.6.1.1, 2.6.1.5). Catalysed by tyrosine aminotransferase: Tat, 113493336; aspartate aminotransferase, cytoplasmic: Got1; aspartate aminotransferase, mitochondrial: Got2.
* L-Tyrosine <=> Tyramine. L-Tyrosine <=> Tyramine + CO2 (R00736, EC 4.1.1.28). Catalysed by aromatic-L-amino-acid/L-tryptophan decarboxylase: 113493491, 113493502.
* Tyramine <=> Dopamine. Tyramine + Oxygen + NADH + H+ <=> Dopamine + NAD+ + H2O (R02383, EC 1.14.18.1). Catalysed by tyrosinase: PPO1, PPO2.
* L-Tyrosine <=> 3,4-Dihydroxy-L-phenylalanine. L-Tyrosine + Tetrahydrobiopterin + Oxygen <=> 3,4-Dihydroxy-L-phenylalanine + 4a-Hydroxytetrahydrobiopterin (R07212, EC 1.14.16.2). Catalysed by tyrosine 3-monooxygenase: ple (113493935).
* Coniferyl alcohol <=> Guaiacyl lignin (R02596, EC 1.11.1.7). Catalysed by peroxiredoxin 6: Prx6a.
* 4-Coumaryl alcohol <=> p-Hydroxyphenyl lignin (R04007, EC 1.11.1.7). Catalysed by peroxiredoxin 6: Prx6a.
* Dimethylallyl diphosphate <=> tRNA containing 6-isopentenyladenosine. Dimethylallyl diphosphate + tRNA adenine <=> Diphosphate + tRNA containing 6-isopentenyladenosine (R01122, EC 2.5.1.75). Catalysed by tRNA dimethylallyltransferase: 113497756.
* Menaquinol <=> 2,3-Epoxymenaquinone. 2,3-Epoxymenaquinone + Gla protein + H2O <=> Menaquinol + Gla protein precursor + CO2 + Oxygen (R09991, EC 4.1.1.90). Catalysed by vitamin K-dependent gamma-carboxylase: 113502696.
* Menaquinone <=> 2,3-Epoxymenaquinone. 2,3-Epoxymenaquinone + Dithiothreitol <=> Menaquinone + Oxidized dithiothreitol + H2O (R09992, EC 1.17.4.4). Catalysed by vitamin-K-epoxide reductase (warfarin-sensitive): Vkor (113498914).
* Phylloquinone <=> Vitamin K1 epoxide. Phylloquinone + Oxidized dithiothreitol + H2O <=> Vitamin K1 epoxide + Dithiothreitol (R03511, EC 1.17.4.4). Catalysed by vitamin-K-epoxide reductase (warfarin-sensitive): Vkor.
* Phylloquinol <=> Vitamin K1 epoxide. Gla protein + Vitamin K1 epoxide + H2O <=> Gla protein precursor + Phylloquinol + CO2 + Oxygen (R05144, EC 4.1.1.90). Catalysed by vitamin K-dependent gamma-carboxylase: 113502696.
* L-Histidine <=> Histamine. L-Histidine <=> Histamine + CO2 (R01167, EC 4.1.1.22). Catalysed by histidine decarboxylase: Hdc (113504121).
* L-Glutamate <=> 2-Oxoglutarate. 2 L-Glutamate + NAD+ <=> L-Glutamine + 2-Oxoglutarate + NADH + H+ (R00093, EC 1.4.1.14). Catalysed by glutamate synthase (NADH): Gogat (113502498).
* 2-Oxoglutarate <=> Succinyl-CoA. 2-Oxoglutarate + CoA + NAD+ <=> Succinyl-CoA + CO2 + NADH + H+ (R08549, EC 1.2.1.105). Catalysed by 2-oxoglutarate dehydrogenase E1 component: Nc73EF (113495459), 113504632; dihydrolipoyl dehydrogenase: DLDH; 2-oxoglutarate dehydrogenase E2 component (dihydrolipoamide succinyltransferase): 113492358, 113498769.
* L-Glutamate <=> L-Glutamyl 5-phosphate. ATP + L-Glutamate <=> ADP + L-Glutamyl 5-phosphate (R00239, EC 2.7.2.11). Catalysed by delta-1-pyrroline-5-carboxylate synthetase: P5CS (113505779).
* Uroporphyrinogen I <=> Coproporphyrinogen I. Uroporphyrinogen I <=> Coproporphyrinogen I + 4 CO2 (R04972, EC 4.1.1.37). Catalysed by uroporphyrinogen decarboxylase: Urod.
* Coproporphyrinogen III <=> Coproporphyrin III. Coproporphyrinogen III + 3 Oxygen <=> Coproporphyrin III + 3 Hydrogen peroxide (R04178, EC 1.3.3.15). Catalysed by protoporphyrinogen/coproporphyrinogen III oxidase: Ppox, 113506433.
* Heme <=> Biliverdin. Heme + 3 [Reduced NADPH---hemoprotein reductase] + 3 Oxygen <=> Biliverdin + CO + Fe2+ + 3 [Oxidized NADPH---hemoprotein reductase] + 3 H2O (R00311, EC 1.14.14.18). Catalysed by heme oxygenase 2: Ho (113499275).
* Heme <=> Heme O. Heme + H2O + trans,trans-Farnesyl diphosphate <=> Heme O + Diphosphate (R07411, EC 2.5.1.141). Catalysed by heme o synthase: Cox10 (113504544).
* Heme O <=> Heme A. Heme O + H2O + 2 Acceptor <=> Heme A + 2 Reduced acceptor (R07412, EC 1.17.99.9). Catalysed by heme a synthase: 113505791.
* 3-Phospho-D-glycerate <=> 3-Phospho-D-glyceroyl phosphate. ATP + 3-Phospho-D-glycerate <=> ADP + 3-Phospho-D-glyceroyl phosphate (R01512, EC 2.7.2.3). Catalysed by phosphoglycerate kinase: Pgk (113494495).
* 3-Phospho-D-glycerate <=> 3-Phosphonooxypyruvate. 3-Phospho-D-glycerate + NAD+ <=> 3-Phosphonooxypyruvate + NADH + H+ (R01513, EC 1.1.1.95). Catalysed by D-3-phosphoglycerate dehydrogenase / 2-oxoglutarate reductase: 113496177.
* L-Serine <=> Pyruvate. L-Serine <=> Pyruvate + Ammonia (R00220, EC 4.3.1.19). Catalysed by threonine dehydratase: 113504741, 113504742, 113504743, 113504747, 113504756, 113504757, 113504968, 113504970, 113504975, 113504984, 113506708, 113506710, 113506738.
* L-Serine <=> O-Phospho-L-serine. O-Phospho-L-serine + H2O <=> L-Serine + Orthophosphate (R00582, EC 3.1.3.3). Catalysed by phosphoserine phosphatase: aay (113502035).
* O-Phospho-L-serine <=> 3-Phosphonooxypyruvate. O-Phospho-L-serine + 2-Oxoglutarate <=> 3-Phosphonooxypyruvate + L-Glutamate (R04173, EC 2.6.1.52). Catalysed by phosphoserine aminotransferase: Psat1 (113500574).
* L-Serine <=> L-Cysteine. L-Serine + Hydrogen sulfide <=> L-Cysteine + H2O (R00891, EC 4.2.1.22). Catalysed by cystathionine beta-synthase: 113504890, 113504891, 113504942, 113505017.
* L-Serine <=> L-Cystathionine. L-Serine + L-Homocysteine <=> L-Cystathionine + H2O (R01290, EC 4.2.1.22). Catalysed by cystathionine beta-synthase: 113504890, 113504891, 113504942, 113505017.
* L-Cystathionine <=> L-Cysteine. L-Cystathionine + H2O <=> L-Cysteine + Ammonia + 2-Oxobutanoate (R01001, EC 4.4.1.1). Catalysed by cystathionine gamma-lyase: 113501889, 113502162, 113502163, 113502164.
* L-Cystathionine <=> L-Homocysteine. L-Cystathionine + H2O <=> L-Homocysteine + Ammonia + Pyruvate (R01286, EC 4.4.1.13). Catalysed by kynurenine---oxoglutarate transaminase / cysteine-S-conjugate beta-lyase / glutamine---phenylpyruvate transaminase: 113494547, 113494548.
* 2-Oxo-5-methylthiopentanoic acid <=> Homomethionine. 2-Oxo-5-methylthiopentanoic acid + L-Amino acid <=> Homomethionine + 2-Oxo acid (R08622, EC 2.6.1.-). Catalysed by branched-chain amino acid aminotransferase: Bcat.
* L-Homocysteine <=> L-Methionine. S-Methyl-L-methionine + L-Homocysteine <=> 2 L-Methionine (R11063, EC 2.1.1.10). Catalysed by homocysteine S-methyltransferase: 113501183.
* D-Glycerate <=> 2-Phospho-D-glycerate. D-Glycerate + ATP <=> 2-Phospho-D-glycerate + ADP (R08572, EC 2.7.1.165). Catalysed by glycerate 2-kinase: 113495301.
* 2-Phospho-D-glycerate <=> Phosphoenolpyruvate. 2-Phospho-D-glycerate <=> Phosphoenolpyruvate + H2O (R00658, EC 4.2.1.11). Catalysed by enolase 1/2/3: 113495733, Eno (113499004).
* 2-Phospho-D-glycerate <=> 3-Phospho-D-glycerate (R01518, EC 5.4.2.11). Catalysed by 2,3-bisphosphoglycerate-dependent phosphoglycerate mutase: Pglym (113503204), 113506529.
* Ammonia <=> L-Glutamine. L-Glutamine + H2O <=> L-Glutamate + Ammonia (R00256, EC 3.5.1.2, 6.3.5.5). Catalysed by glutaminase: GLS (113502185); carbamoyl-phosphate synthase / aspartate carbamoyltransferase / dihydroorotase: rudimentary.
* L-Proline <=> (S)-1-Pyrroline-5-carboxylate. L-Proline + NAD+ <=> (S)-1-Pyrroline-5-carboxylate + NADH + H+ (R01248, EC 1.5.1.2). Catalysed by pyrroline-5-carboxylate reductase: P5cr (113496805), 113497898.
* L-Proline <=> (S)-1-Pyrroline-5-carboxylate. L-Proline + NADP+ <=> (S)-1-Pyrroline-5-carboxylate + NADPH + H+ (R01251, EC 1.5.1.2). Catalysed by pyrroline-5-carboxylate reductase: P5cr, 113497898.
* L-Proline <=> (S)-1-Pyrroline-5-carboxylate. L-Proline + Quinone <=> (S)-1-Pyrroline-5-carboxylate + Hydroquinone (R01253, EC 1.5.5.2). Catalysed by proline dehydrogenase: slgA (113503213).
* ATP + Glycerol <=> ADP + sn-Glycerol 3-phosphate (R00847, EC 2.7.1.30). Catalysed by glycerol kinase: Gk1 (113500107), Gk2 (113505207), Gk-2 (113508024).
* ADP <=> ATP. ATP + H2O <=> ADP + Orthophosphate (R00086, EC 3.6.1.15). Catalysed by nucleoside-triphosphatase: 113492185.
* ATP + 1-Acylglycerol <=> ADP + 1-Acyl-sn-glycerol 3-phosphate (R02757, EC 2.7.1.94). Catalysed by acylglycerol kinase: Mulk (113497723).
* Links 1-Acylglycerol and Glycerol. 1-Acylglycerol + H2O <=> Glycerol + Fatty acid (R01351, EC 3.1.1.23). Catalysed by abhydrolase domain-containing protein 16A: 113499751.
* Links Glycerol and D-Glyceraldehyde. Glycerol + NAD+ <=> D-Glyceraldehyde + NADH + H+ (R01036, EC 1.1.1.21). Catalysed by aldehyde reductase: 113492328, 113507907.
* Links D-Glyceraldehyde and D-Glycerate. D-Glyceraldehyde + NAD+ + H2O <=> D-Glycerate + NADH + H+ (R01752, EC 1.2.1.3). Catalysed by aldehyde dehydrogenase (NAD+): 113497199, 113497201, 113500921, 113500922, 113500923, Aldh-III, Aldh; aldehyde dehydrogenase family 7 member A1: Aldh7A1.
* Links Triacylglycerol and 1,2-Diacyl-sn-glycerol. Triacylglycerol + H2O <=> 1,2-Diacyl-sn-glycerol + Fatty acid (R02250, EC 3.1.1.3). Catalysed by bile salt-stimulated lipase: 113502559, 113502561; pancreatic triacylglycerol lipase: 113494426, 113494427, 113502490, 113502515.
* 1,2-Diacyl-sn-glycerol <=> Phosphatidate. Phosphatidate + H2O <=> 1,2-Diacyl-sn-glycerol + Orthophosphate (R02239, EC 3.1.3.4). Catalysed by phospholipid phosphatase: 113502474, 113502493, 113502527, 113505288, 113505334; phosphatidate phosphatase LPIN: Lpin (113496963); diacylglycerol diphosphate phosphatase / phosphatidate phosphatase: 113493923, 113505638.
* Phosphatidylserine <=> Phosphatidylethanolamine. Phosphatidylserine <=> Phosphatidylethanolamine + CO2 (R02055, EC 4.1.1.65). Catalysed by phosphatidylserine decarboxylase: Pisd (113509045).
* Phosphatidylethanolamine <=> Phosphatidate. Phosphatidylethanolamine + H2O <=> Ethanolamine + Phosphatidate (R02051, EC 3.1.4.4). Catalysed by phospholipase D1/2: Pld (113507031); phospholipase D3/4: 113505848.
